One subsystem of Staphylococcus_intermedius_ATCC_27335 (opencobra/cobratoolbox), a genome-scale metabolic model of Staphylococcus intermedius: 3 reactions and 1 gene.

1. myo-inositol 1-phosphatase, EC 3.1.3.25
   H2O + 1D-myo-inositol 1-phosphate(2-) → phosphate + myo-inositol  (cytosol)
   Genes: g.31991.CDS.1161

2. myo-inositol 3-phosphatase, EC 3.1.3.25
   H2O + 1D-myo-inositol 3-phosphate(2-) → phosphate + myo-inositol  (cytosol)
   Genes: g.31991.CDS.1161

3. myo-inositol 4-phosphatase, EC 3.1.3.25
   H2O + 1D-myo-inositol 4-phosphate(2-) → phosphate + myo-inositol  (cytosol)
   Genes: g.31991.CDS.1161

Subsystem: Inositol phosphate metabolism